One subsystem of 1496.3126.PATRIC.KEGGprot.bhi (csbl/cdifficile_diet_interactions), a genome-scale metabolic model of an organism or community that the file does not name: 4 reactions and 7 genes.
The model file names no subsystems; reactions are grouped by the subsystem or pathway that their identifiers have in BiGG, VMH, KEGG or MetaCyc, so a group may be only a fragment of its pathway.
Identifiers like lrs:PX52LOC_04805 are KEGG genes, often of other species, which seem to stand in for this genome's matching genes.

1. Nitrile aminohydrolase, EC 3.5.5.1
   Cyanobenzene + 2 H2O ⇌ NH3 + Benzoate  (cytosol)
   Genes: lrs:PX52LOC_04805 or cdc:CD196_2686

2. Acylamide aminohydrolase, EC 3.5.1.4
   Benzamide + H2O → NH3 + Benzoate  (cytosol)
   Genes: fbt:D770_25305 or lagg:B0E33_10030

3. 3-hydroxy-5-oxohexanoyl-CoA:acetate CoA-transferase, EC 2.8.3.-, 2.8.3.8
   3-Hydroxy-5-oxohexanoate + Acetyl-CoA ⇌ 3-Hydroxy-5-oxohexanoyl-CoA + Acetate  (cytosol)
   Genes: cdc:CD196_2518 or cdc:CD196_2519

4. 4-Hydroxybenzoate Carboxy-Lyase (Phenol-Forming), EC 4.1.1.61
   4-Hydroxybenzoate + H+ → Phenol + CO2  (cytosol)
   Genes: din:Selin_2041

Genes: lrs:PX52LOC_04805, cdc:CD196_2686, fbt:D770_25305, lagg:B0E33_10030, cdc:CD196_2518, cdc:CD196_2519, din:Selin_2041

Subsystem: Aminobenzoate degradation